A KEGG organism pathway
Organism: Vibrio metoecus (Prokaryotes > Bacteria > other Gammaproteobacteria > Vibrio) (part 1 of 2)
The steps and any description are KEGG's general ones. This genome's genes are matched to them by orthology.

Reaction sequence 1:
1. beta-D-Glucose 6-phosphate <=> D-Glucono-1,5-lactone 6-phosphate. beta-D-Glucose 6-phosphate + NADP+ <=> D-Glucono-1,5-lactone 6-phosphate + NADPH + H+ (R02736, EC 1.1.1.363, 1.1.1.49). Catalysed by glucose-6-phosphate 1-dehydrogenase: zwf (QYQ96_17010). Alternatively: beta-D-Glucose 6-phosphate + NAD+ <=> D-Glucono-1,5-lactone 6-phosphate + NADH + H+ (R10907, EC 1.1.1.363). Catalysed by glucose-6-phosphate 1-dehydrogenase: zwf.
2. D-Glucono-1,5-lactone 6-phosphate <=> 6-Phospho-D-gluconate. D-Glucono-1,5-lactone 6-phosphate + H2O <=> 6-Phospho-D-gluconate (R02035, EC 3.1.1.31). Catalysed by 6-phosphogluconolactonase: pgl (QYQ96_17015).
3. 6-Phospho-D-gluconate <=> D-Ribulose 5-phosphate. 6-Phospho-D-gluconate + NADP+ <=> D-Ribulose 5-phosphate + CO2 + NADPH + H+ (R01528, EC 1.1.1.44). Catalysed by 6-phosphogluconate dehydrogenase: gnd (QYQ96_17020). Alternatively: 6-Phospho-D-gluconate + NAD+ <=> D-Ribulose 5-phosphate + CO2 + NADH + H+ (R10221, EC 1.1.1.343). Catalysed by 6-phosphogluconate dehydrogenase: gnd.
4. D-Ribulose 5-phosphate <=> D-Xylulose 5-phosphate (R01529, EC 5.1.3.1). Catalysed by ribulose-phosphate 3-epimerase: rpe (QYQ96_01340).
5. From the product of step 3: D-Ribulose 5-phosphate <=> D-Ribose 5-phosphate. D-Ribose 5-phosphate <=> D-Ribulose 5-phosphate (R01056, EC 5.3.1.6). Catalysed by ribose 5-phosphate isomerase A: rpiA (QYQ96_02090).
6. D-Ribose 5-phosphate + D-Xylulose 5-phosphate <=> Sedoheptulose 7-phosphate + D-Glyceraldehyde 3-phosphate. Sedoheptulose 7-phosphate + D-Glyceraldehyde 3-phosphate <=> D-Ribose 5-phosphate + D-Xylulose 5-phosphate (R01641, EC 2.2.1.1). Catalysed by transketolase: tkt (QYQ96_11375), tkt (QYQ96_14140).
7. Sedoheptulose 7-phosphate + D-Glyceraldehyde 3-phosphate <=> D-Erythrose 4-phosphate + D-Fructose 6-phosphate (R08575, EC 2.2.1.2). Catalysed by transaldolase: tal (QYQ96_14145).
8. D-Erythrose 4-phosphate + D-Xylulose 5-phosphate <=> D-Fructose 6-phosphate + D-Glyceraldehyde 3-phosphate. D-Fructose 6-phosphate + D-Glyceraldehyde 3-phosphate <=> D-Erythrose 4-phosphate + D-Xylulose 5-phosphate (R01067, EC 2.2.1.1). Catalysed by transketolase: tkt.
9. D-Fructose 6-phosphate <=> alpha-D-Glucose 6-phosphate. alpha-D-Glucose 6-phosphate <=> D-Fructose 6-phosphate (R13199, EC 5.3.1.9). Catalysed by glucose-6-phosphate isomerase: pgi (QYQ96_11965).
10. alpha-D-Glucose 6-phosphate <=> beta-D-Glucose 6-phosphate (R02739, EC 5.1.3.15, 5.3.1.9). Catalysed by glucose-6-phosphate 1-epimerase: QYQ96_04450; glucose-6-phosphate isomerase: pgi.

Reaction sequence 2:
1. Oxaloacetate + Propanoyl-CoA <=> 2-Methylcitrate. 2-Methylcitrate + CoA <=> Propanoyl-CoA + Oxaloacetate + H2O (R00931, EC 2.3.3.5). Catalysed by 2-methylcitrate synthase: prpC (QYQ96_07230).
2. 2-Methylcitrate <=> 2-Methyl-trans-aconitate. 2-Methylcitrate <=> 2-Methyl-trans-aconitate + H2O (R11263, EC 4.2.1.117). Catalysed by 2-methylcitrate dehydratase (2-methyl-trans-aconitate forming): acnD (QYQ96_07225).
3. 2-Methyl-trans-aconitate <=> (Z)-But-2-ene-1,2,3-tricarboxylate (R11264, EC 5.3.3.-). Catalysed by 2-methylaconitate isomerase: prpF (QYQ96_07220).
4. (Z)-But-2-ene-1,2,3-tricarboxylate <=> (2S,3R)-3-Hydroxybutane-1,2,3-tricarboxylate. (2S,3R)-3-Hydroxybutane-1,2,3-tricarboxylate <=> (Z)-But-2-ene-1,2,3-tricarboxylate + H2O (R04425, EC 4.2.1.99). Catalysed by aconitate hydratase 2 / 2-methylisocitrate dehydratase: acnB (QYQ96_10845).
5. (2S,3R)-3-Hydroxybutane-1,2,3-tricarboxylate <=> Succinate. (2S,3R)-3-Hydroxybutane-1,2,3-tricarboxylate <=> Pyruvate + Succinate (R00409, EC 4.1.3.30). Catalysed by isocitrate/methylisocitrate lyase: aceA (QYQ96_10205); methylisocitrate lyase: prpB (QYQ96_07235).
6. Succinate <=> Fumarate. Quinone + Succinate <=> Hydroquinone + Fumarate (R02164, EC 1.3.5.1). Catalysed by succinate dehydrogenase flavoprotein subunit: sdhA (QYQ96_03990); succinate dehydrogenase iron-sulfur subunit: QYQ96_03995; succinate dehydrogenase cytochrome b subunit: sdhC (QYQ96_03980); succinate dehydrogenase membrane anchor subunit: sdhD (QYQ96_03985); succinate dehydrogenase flavoprotein subunit: frdA (QYQ96_01205); succinate dehydrogenase iron-sulfur subunit: QYQ96_01200; succinate dehydrogenase subunit C: frdC (QYQ96_01195); succinate dehydrogenase subunit D: frdD (QYQ96_01190).
7. Fumarate <=> (S)-Malate. (S)-Malate <=> Fumarate + H2O (R01082, EC 4.2.1.2). Catalysed by fumarate hydratase, class I: QYQ96_07380.
8. (S)-Malate <=> Oxaloacetate. (S)-Malate + NAD+ <=> Oxaloacetate + NADH + H+ (R00342, EC 1.1.1.37). Catalysed by malate dehydrogenase: mdh (QYQ96_11620).

Reaction sequence 3:
1. L-Aspartate <=> 4-Phospho-L-aspartate. ATP + L-Aspartate <=> ADP + 4-Phospho-L-aspartate (R00480, EC 2.7.2.4). Catalysed by aspartate kinase: QYQ96_11135, lysC (QYQ96_11830), QYQ96_16470; bifunctional aspartokinase / homoserine dehydrogenase 1: thrA (QYQ96_02625); bifunctional aspartokinase / homoserine dehydrogenase 2: QYQ96_01075.
2. 4-Phospho-L-aspartate <=> L-Aspartate 4-semialdehyde. L-Aspartate 4-semialdehyde + Orthophosphate + NADP+ <=> 4-Phospho-L-aspartate + NADPH + H+ (R02291, EC 1.2.1.11). Catalysed by aspartate-semialdehyde dehydrogenase: QYQ96_03910, asd (QYQ96_04255).
3. L-Aspartate 4-semialdehyde <=> L-2,4-Diaminobutanoate. L-Glutamate + L-Aspartate 4-semialdehyde <=> 2-Oxoglutarate + L-2,4-Diaminobutanoate (R06977, EC 2.6.1.76). Catalysed by diaminobutyrate-2-oxoglutarate transaminase: QYQ96_06070, ectB (QYQ96_16480).
4. L-2,4-Diaminobutanoate <=> N(gamma)-Acetyldiaminobutyrate. L-2,4-Diaminobutanoate + Acetyl-CoA <=> N(gamma)-Acetyldiaminobutyrate + CoA (R06978, EC 2.3.1.178). Catalysed by L-2,4-diaminobutyric acid acetyltransferase: ectA (QYQ96_16485).
5. N(gamma)-Acetyldiaminobutyrate <=> Ectoine. N(gamma)-Acetyldiaminobutyrate <=> H2O + Ectoine (R06979, EC 4.2.1.108). Catalysed by L-ectoine synthase: QYQ96_16475.

Reaction sequence 4:
1. beta-D-Glucose 6-phosphate <=> D-Glucono-1,5-lactone 6-phosphate. Reaction R02736 (zwf), as in step 1 of reaction sequence 1.
2. D-Glucono-1,5-lactone 6-phosphate <=> 6-Phospho-D-gluconate. Reaction R02035 (pgl), as in step 2 of reaction sequence 1.
3. 6-Phospho-D-gluconate <=> 2-Dehydro-3-deoxy-6-phospho-D-gluconate. 6-Phospho-D-gluconate <=> 2-Dehydro-3-deoxy-6-phospho-D-gluconate + H2O (R02036, EC 4.2.1.12). Catalysed by phosphogluconate dehydratase: edd (QYQ96_12450).
4. 2-Dehydro-3-deoxy-6-phospho-D-gluconate <=> D-Glyceraldehyde 3-phosphate + Pyruvate (R05605, EC 4.1.2.14). Catalysed by 2-dehydro-3-deoxyphosphogluconate aldolase / (4S)-4-hydroxy-2-oxoglutarate aldolase: QYQ96_12465, QYQ96_16415, QYQ96_18220.

Reaction sequence 5:
1. Sulfate <=> Adenylyl sulfate. ATP + Sulfate <=> Diphosphate + Adenylyl sulfate (R00529, EC 2.7.7.4). Catalysed by sulfate adenylyltransferase subunit 1: cysN (QYQ96_01670); sulfate adenylyltransferase subunit 2: cysD (QYQ96_01665).
2. Adenylyl sulfate <=> 3'-Phosphoadenylyl sulfate. ATP + Adenylyl sulfate <=> ADP + 3'-Phosphoadenylyl sulfate (R00509, EC 2.7.1.25). Catalysed by adenylylsulfate kinase: cysC (QYQ96_01675).
3. 3'-Phosphoadenylyl sulfate <=> Sulfite. Thioredoxin + 3'-Phosphoadenylyl sulfate <=> Thioredoxin disulfide + Sulfite + Adenosine 3',5'-bisphosphate (R02021, EC 1.8.4.8). Catalysed by phosphoadenosine phosphosulfate reductase: QYQ96_11910.
4. Sulfite <=> Hydrogen sulfide. Hydrogen sulfide + 3 NADP+ + 3 H2O <=> Sulfite + 3 NADPH + 3 H+ (R00858, EC 1.8.1.2). Catalysed by sulfite reductase (NADPH) flavoprotein alpha-component: QYQ96_11920; sulfite reductase (NADPH) hemoprotein beta-component: cysI (QYQ96_11915).

Reaction sequence 6:
1. Acetyl-CoA <=> Acetyl phosphate. Acetyl-CoA + Orthophosphate <=> CoA + Acetyl phosphate (R00230, EC 2.3.1.8). Catalysed by phosphate acetyltransferase: pta (QYQ96_08420).
2. Acetyl phosphate <=> Acetate. ATP + Acetate <=> ADP + Acetyl phosphate (R00315, EC 2.7.2.1). Catalysed by acetate kinase: QYQ96_08415, QYQ96_19000.

Reaction sequence 7 (genes listed for only part of it):
1. CO2 + D-Ribulose 1,5-bisphosphate <=> 3-Phospho-D-glycerate. Reaction R00024. No gene is listed for this step.
2. 3-Phospho-D-glycerate <=> 3-Phospho-D-glyceroyl phosphate. ATP + 3-Phospho-D-glycerate <=> ADP + 3-Phospho-D-glyceroyl phosphate (R01512, EC 2.7.2.3). Catalysed by phosphoglycerate kinase: QYQ96_11355.
3. 3-Phospho-D-glyceroyl phosphate <=> D-Glyceraldehyde 3-phosphate. D-Glyceraldehyde 3-phosphate + Orthophosphate + NAD+ <=> 3-Phospho-D-glyceroyl phosphate + NADH + H+ (R01061, EC 1.2.1.12). Catalysed by glyceraldehyde 3-phosphate dehydrogenase (phosphorylating): gap (QYQ96_04455), QYQ96_16565.
4. D-Glyceraldehyde 3-phosphate <=> Glycerone phosphate (R01015, EC 5.3.1.1). Catalysed by triosephosphate isomerase (TIM): tpiA (QYQ96_01140).
5. D-Glyceraldehyde 3-phosphate + Glycerone phosphate <=> D-Fructose 1,6-bisphosphate. D-Fructose 1,6-bisphosphate <=> Glycerone phosphate + D-Glyceraldehyde 3-phosphate (R01068, EC 4.1.2.13). Catalysed by fructose-bisphosphate aldolase, class II: fbaA (QYQ96_11350).
6. D-Fructose 1,6-bisphosphate <=> D-Fructose 6-phosphate. D-Fructose 1,6-bisphosphate + H2O <=> D-Fructose 6-phosphate + Orthophosphate (R00762, EC 3.1.3.11). Catalysed by fructose-1,6-bisphosphatase II: glpX (QYQ96_01060); fructose-1,6-bisphosphatase I: fbp (QYQ96_01745).
7. D-Fructose 6-phosphate + D-Glyceraldehyde 3-phosphate <=> D-Erythrose 4-phosphate + D-Xylulose 5-phosphate. Reaction R01067 (tkt), as in step 8 of reaction sequence 1.
8. D-Erythrose 4-phosphate + Glycerone phosphate <=> Sedoheptulose 1,7-bisphosphate. Sedoheptulose 1,7-bisphosphate <=> Glycerone phosphate + D-Erythrose 4-phosphate (R01829, EC 4.1.2.13). Catalysed by fructose-bisphosphate aldolase, class II: fbaA.
9. From the product of step 7: D-Erythrose 4-phosphate + D-Fructose 6-phosphate <=> Sedoheptulose 7-phosphate + D-Glyceraldehyde 3-phosphate. Reaction R08575 (tal), as in step 7 of reaction sequence 1.
10. From the product of step 8: Sedoheptulose 1,7-bisphosphate <=> Sedoheptulose 7-phosphate. Reaction R01845. No gene is listed for this step.
11. Sedoheptulose 7-phosphate + D-Glyceraldehyde 3-phosphate <=> D-Ribose 5-phosphate + D-Xylulose 5-phosphate. Reaction R01641 (tkt), as in step 6 of reaction sequence 1.
12. D-Ribose 5-phosphate <=> D-Ribulose 5-phosphate. Reaction R01056 (rpiA), as in step 5 of reaction sequence 1.
13. From the product of step 11: D-Xylulose 5-phosphate <=> D-Ribulose 5-phosphate. Reaction R01529 (rpe), as in step 4 of reaction sequence 1.
14. D-Ribulose 5-phosphate <=> D-Ribulose 1,5-bisphosphate. ATP + D-Ribulose 5-phosphate <=> ADP + D-Ribulose 1,5-bisphosphate (R01523, EC 2.7.1.19). Catalysed by phosphoribulokinase: QYQ96_01405.

Reaction sequence 8 (genes listed for only part of it):
1. Acetyl-CoA <=> Pyruvate. 2 Reduced ferredoxin + Acetyl-CoA + CO2 + 2 H+ <=> 2 Oxidized ferredoxin + Pyruvate + CoA (R01196, EC 1.2.7.1). Catalysed by pyruvate-ferredoxin/flavodoxin oxidoreductase: nifJ (QYQ96_14585). Alternatively: Pyruvate + CoA + Oxidized flavodoxin <=> Acetyl-CoA + CO2 + Reduced flavodoxin (R10866, EC 1.2.8.1). Catalysed by pyruvate-ferredoxin/flavodoxin oxidoreductase: nifJ.
2. Pyruvate <=> Phosphoenolpyruvate. Reaction R00199 or R00206. No gene is listed for this step.
3. Phosphoenolpyruvate <=> Oxaloacetate. Orthophosphate + Oxaloacetate <=> H2O + Phosphoenolpyruvate + CO2 (R00345, EC 4.1.1.31). Catalysed by phosphoenolpyruvate carboxylase: ppc (QYQ96_01240).
4. Oxaloacetate <=> (S)-Malate. Reaction R00342 (mdh), as in step 8 of reaction sequence 2.
5. (S)-Malate <=> Fumarate. Reaction R01082 (QYQ96_07380), as in step 7 of reaction sequence 2.
6. Fumarate <=> Succinate. Reaction R02164 (sdhA, QYQ96_03995, sdhC, sdhD, frdA, QYQ96_01200, frdC, frdD), as in step 6 of reaction sequence 2.
7. Succinate <=> Succinyl-CoA. ATP + Succinate + CoA <=> ADP + Orthophosphate + Succinyl-CoA (R00405, EC 6.2.1.5). Catalysed by succinyl-CoA synthetase alpha subunit: sucD (QYQ96_04015); succinyl-CoA synthetase beta subunit: sucC (QYQ96_04010).
8. Succinyl-CoA <=> 2-Oxoglutarate. Reaction R01197. No gene is listed for this step.
9. 2-Oxoglutarate <=> Isocitrate. Isocitrate + NADP+ <=> 2-Oxoglutarate + CO2 + NADPH + H+ (R00267, EC 1.1.1.42). Catalysed by isocitrate dehydrogenase: QYQ96_08200.
10. Isocitrate <=> cis-Aconitate. Isocitrate <=> cis-Aconitate + H2O (R01900, EC 4.2.1.3). Catalysed by aconitate hydratase 2 / 2-methylisocitrate dehydratase: acnB.
11. cis-Aconitate <=> Citrate. Citrate <=> cis-Aconitate + H2O (R01325, EC 4.2.1.3). Catalysed by aconitate hydratase 2 / 2-methylisocitrate dehydratase: acnB.
12. Citrate <=> (3S)-Citryl-CoA. Reaction R01322. No gene is listed for this step.
13. (3S)-Citryl-CoA <=> Oxaloacetate + Acetyl-CoA. Reaction R00354. No gene is listed for this step.

Reaction sequence 9 (genes listed for only part of it):
1. Glycine <=> L-Serine. 5,10-Methylenetetrahydrofolate + Glycine + H2O <=> Tetrahydrofolate + L-Serine (R00945, EC 2.1.2.1). Catalysed by glycine hydroxymethyltransferase: glyA (QYQ96_09280), QYQ96_16300.
2. L-Serine <=> Hydroxypyruvate. L-Serine + Glyoxylate <=> Hydroxypyruvate + Glycine (R00588, EC 2.6.1.45). Catalysed by alanine-glyoxylate transaminase / serine-glyoxylate transaminase / serine-pyruvate transaminase: QYQ96_11825.
3. Hydroxypyruvate <=> D-Glycerate. D-Glycerate + NAD+ <=> Hydroxypyruvate + NADH + H+ (R01388, EC 1.1.1.29). Catalysed by glycerate dehydrogenase: QYQ96_01925.
4. D-Glycerate <=> 2-Phospho-D-glycerate. D-Glycerate + ATP <=> 2-Phospho-D-glycerate + ADP (R08572, EC 2.7.1.165). Catalysed by glycerate 2-kinase: QYQ96_17050.
5. 2-Phospho-D-glycerate <=> Phosphoenolpyruvate. 2-Phospho-D-glycerate <=> Phosphoenolpyruvate + H2O (R00658, EC 4.2.1.11). Catalysed by enolase 1/2/3: eno (QYQ96_02245).
6. Phosphoenolpyruvate <=> Oxaloacetate. Reaction R00345 (ppc), as in step 3 of reaction sequence 8.
7. Oxaloacetate <=> (S)-Malate. Reaction R00342 (mdh), as in step 8 of reaction sequence 2.
8. (S)-Malate <=> L-Malyl-CoA. Reaction R01256. No gene is listed for this step.
9. L-Malyl-CoA <=> Glyoxylate. Reaction R00473. No gene is listed for this step.
10. Glyoxylate <=> Glycine. Reaction R00588 (QYQ96_11825), as in step 2 of reaction sequence 9.

Reaction sequence 10:
1. Ascorbate <=> L-Ascorbate 6-phosphate. Protein N(pi)-phospho-L-histidine + Ascorbate <=> Protein histidine + L-Ascorbate 6-phosphate (R07671, EC 2.7.1.194). Catalysed by ascorbate PTS system EIIA or EIIAB component: QYQ96_19055.
2. L-Ascorbate 6-phosphate <=> 3-Dehydro-L-gulonate 6-phosphate. L-Ascorbate 6-phosphate + H2O <=> 3-Dehydro-L-gulonate 6-phosphate (R07677, EC 3.1.1.-). Catalysed by L-ascorbate 6-phosphate lactonase: ulaG (QYQ96_13200).
3. 3-Dehydro-L-gulonate 6-phosphate <=> L-Xylulose 5-phosphate. 3-Dehydro-L-gulonate 6-phosphate + H+ <=> L-Xylulose 5-phosphate + CO2 (R07125, EC 4.1.1.85). Catalysed by 3-dehydro-L-gulonate-6-phosphate decarboxylase: QYQ96_19040.
4. L-Xylulose 5-phosphate <=> L-Ribulose 5-phosphate. L-Ribulose 5-phosphate <=> L-Xylulose 5-phosphate (R03244, EC 5.1.3.22). Catalysed by L-ribulose-5-phosphate 3-epimerase: QYQ96_19035.
5. L-Ribulose 5-phosphate <=> D-Xylulose 5-phosphate (R05850, EC 5.1.3.4). Catalysed by L-ribulose-5-phosphate 4-epimerase: QYQ96_19050.

Reaction sequence 11 (genes listed for only part of it):
1. D-Galacturonate <=> D-Tagaturonate (R01983, EC 5.3.1.12). Catalysed by glucuronate isomerase: uxaC (QYQ96_18230).
2. D-Tagaturonate <=> D-Altronate. Reaction R02555. No gene is listed for this step.
3. D-Altronate <=> 2-Dehydro-3-deoxy-D-gluconate. Reaction R01540. No gene is listed for this step.
4. 2-Dehydro-3-deoxy-D-gluconate <=> 2-Dehydro-3-deoxy-6-phospho-D-gluconate. ATP + 2-Dehydro-3-deoxy-D-gluconate <=> ADP + 2-Dehydro-3-deoxy-6-phospho-D-gluconate (R01541, EC 2.7.1.45). Catalysed by 2-dehydro-3-deoxygluconokinase: QYQ96_16420, QYQ96_18225.
5. 2-Dehydro-3-deoxy-6-phospho-D-gluconate <=> Pyruvate + D-Glyceraldehyde 3-phosphate. Reaction R05605 (QYQ96_12465, QYQ96_16415, QYQ96_18220), as in step 4 of reaction sequence 4.

Reaction sequence 12:
1. Nitrate => Nitrite. Nitrite + Acceptor + H2O <=> Nitrate + Reduced acceptor (R00798, EC 1.7.99.-). Catalysed by nitrate reductase (cytochrome): napA (QYQ96_13925); nitrate reductase (cytochrome), electron transfer subunit: QYQ96_13920. Alternatively: 2 Ferrocytochrome + Nitrate <=> 2 Ferricytochrome + Nitrite + H2O (R03071, EC 1.9.6.1). Catalysed by nitrate reductase (cytochrome): napA.
2. Nitrite <=> Ammonia. Ammonia + 2 H2O + 6 Ferricytochrome c <=> Nitrite + 6 Ferrocytochrome c + 6 H+ (R05712, EC 1.7.2.2). Catalysed by nitrite reductase (cytochrome c-552): nrfA (QYQ96_07645).

Further reactions:
- Acetyl-CoA <=> Malonyl-CoA. ATP + Acetyl-CoA + HCO3- <=> ADP + Orthophosphate + Malonyl-CoA (R00742, EC 6.4.1.2). Catalysed by acetyl-CoA carboxylase, biotin carboxylase subunit: accC (QYQ96_12425); acetyl-CoA carboxylase carboxyl transferase subunit alpha: accA (QYQ96_03170); acetyl-CoA carboxylase carboxyl transferase subunit beta: accD (QYQ96_09015); acetyl-CoA carboxylase biotin carboxyl carrier protein: accB (QYQ96_12420).
- 3-Hydroxypropionyl-CoA <=> Propenoyl-CoA. 3-Hydroxypropionyl-CoA <=> Propenoyl-CoA + H2O (R03045, EC 4.2.1.17). Catalysed by 3-hydroxyacyl-CoA dehydrogenase / enoyl-CoA hydratase / 3-hydroxybutyryl-CoA epimerase: fadJ (QYQ96_08805); 3-hydroxyacyl-CoA dehydrogenase / enoyl-CoA hydratase / 3-hydroxybutyryl-CoA epimerase / enoyl-CoA isomerase: fadB (QYQ96_13060).
- Propenoyl-CoA <=> Propanoyl-CoA. Propanoyl-CoA + NADP+ <=> Propenoyl-CoA + NADPH + H+ (R00919, EC 1.3.1.-). Catalysed by acrylyl-CoA reductase (NADPH): QYQ96_00075.
- Crotonoyl-CoA <=> (S)-3-Hydroxybutanoyl-CoA. (S)-3-Hydroxybutanoyl-CoA <=> Crotonoyl-CoA + H2O (R03026, EC 4.2.1.17). Catalysed by 3-hydroxyacyl-CoA dehydrogenase / enoyl-CoA hydratase / 3-hydroxybutyryl-CoA epimerase: fadJ; 3-hydroxyacyl-CoA dehydrogenase / enoyl-CoA hydratase / 3-hydroxybutyryl-CoA epimerase / enoyl-CoA isomerase: fadB.
- (S)-3-Hydroxybutanoyl-CoA <=> Acetoacetyl-CoA. (S)-3-Hydroxybutanoyl-CoA + NAD+ <=> Acetoacetyl-CoA + NADH + H+ (R01975, EC 1.1.1.35). Catalysed by 3-hydroxyacyl-CoA dehydrogenase / enoyl-CoA hydratase / 3-hydroxybutyryl-CoA epimerase: fadJ; 3-hydroxyacyl-CoA dehydrogenase / enoyl-CoA hydratase / 3-hydroxybutyryl-CoA epimerase / enoyl-CoA isomerase: fadB.
- Acetoacetyl-CoA <=> Acetyl-CoA. 2 Acetyl-CoA <=> CoA + Acetoacetyl-CoA (R00238, EC 2.3.1.16, 2.3.1.9). Catalysed by acetyl-CoA C-acetyltransferase: QYQ96_13860; acetyl-CoA acyltransferase: fadI (QYQ96_08810), fadA (QYQ96_13065).
- Acetaldehyde <=> Acetyl-CoA. Acetaldehyde + CoA + NAD+ <=> Acetyl-CoA + NADH + H+ (R00228, EC 1.2.1.10). Catalysed by acetaldehyde dehydrogenase / alcohol dehydrogenase: adhE (QYQ96_04270).
- Acetoacetyl-CoA <=> (R)-3-Hydroxybutanoyl-CoA. (R)-3-Hydroxybutanoyl-CoA + NADP+ <=> Acetoacetyl-CoA + NADPH + H+ (R01977, EC 1.1.1.36). Catalysed by acetoacetyl-CoA reductase: QYQ96_13855.
- Oxaloacetate + Acetyl-CoA <=> Citrate. Citrate + CoA <=> Acetyl-CoA + H2O + Oxaloacetate (R00351, EC 2.3.3.1, 2.3.3.5). Catalysed by citrate synthase: QYQ96_03975; 2-methylcitrate synthase: prpC.
- Isocitrate <=> Oxalosuccinate. Isocitrate + NADP+ <=> Oxalosuccinate + NADPH + H+ (R01899, EC 1.1.1.42). Catalysed by isocitrate dehydrogenase: QYQ96_08200.
- Oxalosuccinate <=> 2-Oxoglutarate. Oxalosuccinate <=> 2-Oxoglutarate + CO2 (R00268, EC 1.1.1.42). Catalysed by isocitrate dehydrogenase: QYQ96_08200.
- 2-Oxoglutarate <=> L-Glutamate. L-Glutamate + NADP+ + H2O <=> 2-Oxoglutarate + Ammonia + NADPH + H+ (R00248, EC 1.4.1.13). Catalysed by glutamate synthase (NADPH) large chain: gltB (QYQ96_02570), gltB (QYQ96_02580); glutamate synthase (NADPH) small chain: QYQ96_02565, QYQ96_02575.
- 5-Oxopentanoate <=> Glutarate. 5-Oxopentanoate + NAD+ + H2O <=> Glutarate + NADH + H+ (R02401, EC 1.2.1.20). Catalysed by succinate-semialdehyde dehydrogenase / glutarate-semialdehyde dehydrogenase: QYQ96_05515.
- (S)-2-Hydroxyglutarate <=> 2-Oxoglutarate. (S)-2-Hydroxyglutarate + Quinone <=> 2-Oxoglutarate + Hydroquinone (R12217, EC 1.1.5.13). Catalysed by (S)-2-hydroxyglutarate dehydrogenase: lhgO (QYQ96_18670).
- L-Lysine <=> D-Lysine (R00460, EC 5.1.1.10). Catalysed by amino-acid racemase: alr (QYQ96_07335).
- (R)-2-Hydroxyglutarate <=> 2-Oxoglutarate (R13036, EC 1.1.-.-). Catalysed by (R)-2-hydroxyglutarate dehydrogenase: QYQ96_07925.
- 5-Carboxy-2-pentenoyl-CoA <=> (3S)-3-Hydroxyadipyl-CoA. 5-Carboxy-2-pentenoyl-CoA + H2O <=> (3S)-3-Hydroxyadipyl-CoA (R06942, EC 4.2.1.17). Catalysed by 3-hydroxyacyl-CoA dehydrogenase / enoyl-CoA hydratase / 3-hydroxybutyryl-CoA epimerase: fadJ; 3-hydroxyacyl-CoA dehydrogenase / enoyl-CoA hydratase / 3-hydroxybutyryl-CoA epimerase / enoyl-CoA isomerase: fadB.
- (3S)-3-Hydroxyadipyl-CoA <=> 3-Oxoadipyl-CoA. (3S)-3-Hydroxyadipyl-CoA + NAD+ <=> 3-Oxoadipyl-CoA + NADH + H+ (R06941, EC 1.1.1.35). Catalysed by 3-hydroxyacyl-CoA dehydrogenase / enoyl-CoA hydratase / 3-hydroxybutyryl-CoA epimerase: fadJ; 3-hydroxyacyl-CoA dehydrogenase / enoyl-CoA hydratase / 3-hydroxybutyryl-CoA epimerase / enoyl-CoA isomerase: fadB.
- 3-Oxoadipyl-CoA <=> Succinyl-CoA. Succinyl-CoA + Acetyl-CoA <=> CoA + 3-Oxoadipyl-CoA (R00829, EC 2.3.1.16). Catalysed by acetyl-CoA acyltransferase: fadI, fadA.
- Acetate <=> Acetyl-CoA. ATP + Acetate + CoA <=> AMP + Diphosphate + Acetyl-CoA (R00235, EC 6.2.1.1). Catalysed by acetyl-CoA synthetase: acs (QYQ96_12410).
- Formate + Tetrahydrofolate <=> 10-Formyltetrahydrofolate. Tetrahydrofolate + Formate + ATP <=> ADP + Orthophosphate + 10-Formyltetrahydrofolate (R00943, EC 6.3.4.3). Catalysed by formate--tetrahydrofolate ligase: QYQ96_14195.
- 10-Formyltetrahydrofolate <=> 5,10-Methenyltetrahydrofolate. 5,10-Methenyltetrahydrofolate + H2O <=> 10-Formyltetrahydrofolate + H+ (R01655, EC 3.5.4.9). Catalysed by methylenetetrahydrofolate dehydrogenase (NADP+) / methenyltetrahydrofolate cyclohydrolase: folD (QYQ96_04670).
- 5,10-Methenyltetrahydrofolate <=> 5,10-Methylenetetrahydrofolate. 5,10-Methylenetetrahydrofolate + NADP+ <=> 5,10-Methenyltetrahydrofolate + NADPH (R01220, EC 1.5.1.5). Catalysed by methylenetetrahydrofolate dehydrogenase (NADP+) / methenyltetrahydrofolate cyclohydrolase: folD.
- 5,10-Methylenetetrahydrofolate <=> 5-Methyltetrahydrofolate. 5-Methyltetrahydrofolate + NAD+ <=> 5,10-Methylenetetrahydrofolate + NADH + H+ (R07168, EC 1.5.1.54). Catalysed by methylenetetrahydrofolate reductase (NADH): metF (QYQ96_01070).
- L-Lysine <=> Cadaverine. L-Lysine <=> Cadaverine + CO2 (R00462, EC 4.1.1.18). Catalysed by lysine decarboxylase: QYQ96_12475.
- (2R)-3-Sulfolactate <=> 3-Sulfopyruvate. (2R)-3-Sulfolactate + NAD+ <=> 3-Sulfopyruvate + NADH + H+ (R07136, EC 1.1.1.37). Catalysed by malate dehydrogenase: mdh.
- 5-Carboxymethyl-2-hydroxymuconate <=> 5-Carboxy-2-oxohept-3-enedioate (R04379, EC 5.3.3.10). Catalysed by 5-carboxymethyl-2-hydroxymuconate isomerase: QYQ96_01145.

Name of this pathway: Microbial metabolism in diverse environments - Vibrio metoecus
KEGG pathway vmt01120
Class: Pathway map
